A KEGG organism pathway
Organism: Pseudomonas eucalypticola (Prokaryotes > Bacteria > other Gammaproteobacteria > Pseudomonas) (part 1 of 10)
Genes are placed on KEGG's reference pathway by orthology. The organism may not use every step.

[Reaction sequence 1]
1) Acetyl-[acyl-carrier protein] + Malonyl-[acyl-carrier protein] <=> Acetoacetyl-[acp]. Acetyl-[acyl-carrier protein] + Malonyl-[acyl-carrier protein] <=> Acetoacetyl-[acp] + CO2 + Acyl-carrier protein (R04355, EC 2.3.1.179, 2.3.1.41). Catalysed by 3-oxoacyl-[acyl-carrier-protein] synthase I: fabB (HWQ56_08765); 3-oxoacyl-[acyl-carrier-protein] synthase II: fabF (HWQ56_20660), fabF (HWQ56_21270).
2) Acetoacetyl-[acp] <=> (3R)-3-Hydroxybutanoyl-[acyl-carrier protein]. (3R)-3-Hydroxybutanoyl-[acyl-carrier protein] + NADP+ <=> Acetoacetyl-[acp] + NADPH + H+ (R04533, EC 1.1.1.100). Catalysed by 3-oxoacyl-[acyl-carrier protein] reductase: HWQ56_03355, HWQ56_10510, HWQ56_13460, fabG (HWQ56_20670), HWQ56_21035.
3) (3R)-3-Hydroxybutanoyl-[acyl-carrier protein] <=> But-2-enoyl-[acyl-carrier protein]. (3R)-3-Hydroxybutanoyl-[acyl-carrier protein] <=> But-2-enoyl-[acyl-carrier protein] + H2O (R04428, EC 4.2.1.59). Catalysed by 3-hydroxyacyl-[acyl-carrier protein] dehydratase / trans-2-decenoyl-[acyl-carrier protein] isomerase: fabA (HWQ56_08770); 3-hydroxyacyl-[acyl-carrier-protein] dehydratase: fabZ (HWQ56_22085).
4) But-2-enoyl-[acyl-carrier protein] <=> Butyryl-[acp]. Butyryl-[acp] + NAD+ <=> But-2-enoyl-[acyl-carrier protein] + NADH + H+ (R04429, EC 1.3.1.9). Catalysed by enoyl-[acyl-carrier protein] reductase I: HWQ56_21055; enoyl-[acyl-carrier protein] reductase / trans-2-enoyl-CoA reductase (NAD+): HWQ56_14910. Alternatively: Butyryl-[acp] + NADP+ <=> But-2-enoyl-[acyl-carrier protein] + NADPH + H+ (R04430, EC 1.3.1.10). Catalysed by enoyl-[acyl-carrier protein] reductase I: HWQ56_21055.
5) Butyryl-[acp] + Malonyl-[acyl-carrier protein] <=> 3-Oxohexanoyl-[acp]. Butyryl-[acp] + Malonyl-[acyl-carrier protein] <=> 3-Oxohexanoyl-[acp] + CO2 + Acyl-carrier protein (R04952, EC 2.3.1.179, 2.3.1.41). Catalysed by 3-oxoacyl-[acyl-carrier-protein] synthase I: fabB; 3-oxoacyl-[acyl-carrier-protein] synthase II: fabF.
6) 3-Oxohexanoyl-[acp] <=> (3R)-3-Hydroxyhexanoyl-[acyl-carrier protein]. (3R)-3-Hydroxyhexanoyl-[acyl-carrier protein] + NADP+ <=> 3-Oxohexanoyl-[acp] + NADPH + H+ (R04953, EC 1.1.1.100). Catalysed by 3-oxoacyl-[acyl-carrier protein] reductase: HWQ56_03355, HWQ56_10510, HWQ56_13460, fabG, HWQ56_21035.
7) (3R)-3-Hydroxyhexanoyl-[acyl-carrier protein] <=> trans-Hex-2-enoyl-[acp]. (3R)-3-Hydroxyhexanoyl-[acyl-carrier protein] <=> trans-Hex-2-enoyl-[acp] + H2O (R04954, EC 4.2.1.59). Catalysed by 3-hydroxyacyl-[acyl-carrier protein] dehydratase / trans-2-decenoyl-[acyl-carrier protein] isomerase: fabA; 3-hydroxyacyl-[acyl-carrier-protein] dehydratase: fabZ.
8) trans-Hex-2-enoyl-[acp] <=> Hexanoyl-[acp]. Hexanoyl-[acp] + NAD+ <=> trans-Hex-2-enoyl-[acp] + NADH + H+ (R04955, EC 1.3.1.9). Catalysed by enoyl-[acyl-carrier protein] reductase I: HWQ56_21055; enoyl-[acyl-carrier protein] reductase / trans-2-enoyl-CoA reductase (NAD+): HWQ56_14910. Alternatively: Hexanoyl-[acp] + NADP+ <=> trans-Hex-2-enoyl-[acp] + NADPH + H+ (R04956, EC 1.3.1.10). Catalysed by enoyl-[acyl-carrier protein] reductase I: HWQ56_21055.
9) Hexanoyl-[acp] + Malonyl-[acyl-carrier protein] <=> 3-Oxooctanoyl-[acp]. Hexanoyl-[acp] + Malonyl-[acyl-carrier protein] <=> 3-Oxooctanoyl-[acp] + CO2 + Acyl-carrier protein (R04957, EC 2.3.1.179, 2.3.1.41). Catalysed by 3-oxoacyl-[acyl-carrier-protein] synthase I: fabB; 3-oxoacyl-[acyl-carrier-protein] synthase II: fabF.
10) 3-Oxooctanoyl-[acp] <=> (3R)-3-Hydroxyoctanoyl-[acyl-carrier protein]. (3R)-3-Hydroxyoctanoyl-[acyl-carrier protein] + NADP+ <=> 3-Oxooctanoyl-[acp] + NADPH + H+ (R04536, EC 1.1.1.100). Catalysed by 3-oxoacyl-[acyl-carrier protein] reductase: HWQ56_03355, HWQ56_10510, HWQ56_13460, fabG, HWQ56_21035.
11) (3R)-3-Hydroxyoctanoyl-[acyl-carrier protein] <=> trans-Oct-2-enoyl-[acp]. (3R)-3-Hydroxyoctanoyl-[acyl-carrier protein] <=> trans-Oct-2-enoyl-[acp] + H2O (R04537, EC 4.2.1.59). Catalysed by 3-hydroxyacyl-[acyl-carrier protein] dehydratase / trans-2-decenoyl-[acyl-carrier protein] isomerase: fabA; 3-hydroxyacyl-[acyl-carrier-protein] dehydratase: fabZ.
12) trans-Oct-2-enoyl-[acp] <=> Octanoyl-[acp]. Octanoyl-[acp] + NAD+ <=> trans-Oct-2-enoyl-[acp] + NADH + H+ (R04958, EC 1.3.1.9). Catalysed by enoyl-[acyl-carrier protein] reductase I: HWQ56_21055; enoyl-[acyl-carrier protein] reductase / trans-2-enoyl-CoA reductase (NAD+): HWQ56_14910. Alternatively: Octanoyl-[acp] + NADP+ <=> trans-Oct-2-enoyl-[acp] + NADPH + H+ (R04959, EC 1.3.1.10). Catalysed by enoyl-[acyl-carrier protein] reductase I: HWQ56_21055.
13) Octanoyl-[acp] + Malonyl-[acyl-carrier protein] <=> 3-Oxodecanoyl-[acp]. Octanoyl-[acp] + Malonyl-[acyl-carrier protein] <=> 3-Oxodecanoyl-[acp] + CO2 + Acyl-carrier protein (R04960, EC 2.3.1.179, 2.3.1.41). Catalysed by 3-oxoacyl-[acyl-carrier-protein] synthase I: fabB; 3-oxoacyl-[acyl-carrier-protein] synthase II: fabF.
14) 3-Oxodecanoyl-[acp] <=> (3R)-3-Hydroxydecanoyl-[acyl-carrier protein]. (3R)-3-Hydroxydecanoyl-[acyl-carrier protein] + NADP+ <=> 3-Oxodecanoyl-[acp] + NADPH (R04534, EC 1.1.1.100). Catalysed by 3-oxoacyl-[acyl-carrier protein] reductase: HWQ56_03355, HWQ56_10510, HWQ56_13460, fabG, HWQ56_21035.
15) (3R)-3-Hydroxydecanoyl-[acyl-carrier protein] <=> trans-Dec-2-enoyl-[acp]. (3R)-3-Hydroxydecanoyl-[acyl-carrier protein] <=> trans-Dec-2-enoyl-[acp] + H2O (R04535, EC 4.2.1.59). Catalysed by 3-hydroxyacyl-[acyl-carrier protein] dehydratase / trans-2-decenoyl-[acyl-carrier protein] isomerase: fabA; 3-hydroxyacyl-[acyl-carrier-protein] dehydratase: fabZ.
16) trans-Dec-2-enoyl-[acp] <=> Decanoyl-[acp]. Decanoyl-[acp] + NAD+ <=> trans-Dec-2-enoyl-[acp] + NADH + H+ (R04961, EC 1.3.1.9). Catalysed by enoyl-[acyl-carrier protein] reductase I: HWQ56_21055; enoyl-[acyl-carrier protein] reductase / trans-2-enoyl-CoA reductase (NAD+): HWQ56_14910. Alternatively: Decanoyl-[acp] + NADP+ <=> trans-Dec-2-enoyl-[acp] + NADPH + H+ (R04962, EC 1.3.1.10). Catalysed by enoyl-[acyl-carrier protein] reductase I: HWQ56_21055.
17) Decanoyl-[acp] + Malonyl-[acyl-carrier protein] <=> 3-Oxododecanoyl-[acp]. Decanoyl-[acp] + Malonyl-[acyl-carrier protein] <=> 3-Oxododecanoyl-[acp] + CO2 + Acyl-carrier protein (R04963, EC 2.3.1.179, 2.3.1.41). Catalysed by 3-oxoacyl-[acyl-carrier-protein] synthase I: fabB; 3-oxoacyl-[acyl-carrier-protein] synthase II: fabF.
18) 3-Oxododecanoyl-[acp] <=> (3R)-3-Hydroxydodecanoyl-[acyl-carrier protein]. (3R)-3-Hydroxydodecanoyl-[acyl-carrier protein] + NADP+ <=> 3-Oxododecanoyl-[acp] + NADPH + H+ (R04964, EC 1.1.1.100). Catalysed by 3-oxoacyl-[acyl-carrier protein] reductase: HWQ56_03355, HWQ56_10510, HWQ56_13460, fabG, HWQ56_21035.
19) (3R)-3-Hydroxydodecanoyl-[acyl-carrier protein] <=> trans-Dodec-2-enoyl-[acp]. (3R)-3-Hydroxydodecanoyl-[acyl-carrier protein] <=> trans-Dodec-2-enoyl-[acp] + H2O (R04965, EC 4.2.1.59). Catalysed by 3-hydroxyacyl-[acyl-carrier protein] dehydratase / trans-2-decenoyl-[acyl-carrier protein] isomerase: fabA; 3-hydroxyacyl-[acyl-carrier-protein] dehydratase: fabZ.
20) trans-Dodec-2-enoyl-[acp] <=> Dodecanoyl-[acyl-carrier protein]. Dodecanoyl-[acyl-carrier protein] + NAD+ <=> trans-Dodec-2-enoyl-[acp] + NADH + H+ (R04724, EC 1.3.1.9). Catalysed by enoyl-[acyl-carrier protein] reductase I: HWQ56_21055; enoyl-[acyl-carrier protein] reductase / trans-2-enoyl-CoA reductase (NAD+): HWQ56_14910. Alternatively: Dodecanoyl-[acyl-carrier protein] + NADP+ <=> trans-Dodec-2-enoyl-[acp] + NADPH + H+ (R04725, EC 1.3.1.10). Catalysed by enoyl-[acyl-carrier protein] reductase I: HWQ56_21055.
21) Dodecanoyl-[acyl-carrier protein] + Malonyl-[acyl-carrier protein] <=> 3-Oxotetradecanoyl-[acp]. Dodecanoyl-[acyl-carrier protein] + Malonyl-[acyl-carrier protein] <=> 3-Oxotetradecanoyl-[acp] + CO2 + Acyl-carrier protein (R04726, EC 2.3.1.179, 2.3.1.41). Catalysed by 3-oxoacyl-[acyl-carrier-protein] synthase I: fabB; 3-oxoacyl-[acyl-carrier-protein] synthase II: fabF.
22) 3-Oxotetradecanoyl-[acp] <=> (3R)-3-Hydroxytetradecanoyl-[acyl-carrier protein]. (3R)-3-Hydroxytetradecanoyl-[acyl-carrier protein] + NADP+ <=> 3-Oxotetradecanoyl-[acp] + NADPH + H+ (R04566, EC 1.1.1.100). Catalysed by 3-oxoacyl-[acyl-carrier protein] reductase: HWQ56_03355, HWQ56_10510, HWQ56_13460, fabG, HWQ56_21035.
23) (3R)-3-Hydroxytetradecanoyl-[acyl-carrier protein] <=> trans-Tetradec-2-enoyl-[acp]. (3R)-3-Hydroxytetradecanoyl-[acyl-carrier protein] <=> trans-Tetradec-2-enoyl-[acp] + H2O (R04568, EC 4.2.1.59). Catalysed by 3-hydroxyacyl-[acyl-carrier protein] dehydratase / trans-2-decenoyl-[acyl-carrier protein] isomerase: fabA; 3-hydroxyacyl-[acyl-carrier-protein] dehydratase: fabZ.
24) trans-Tetradec-2-enoyl-[acp] <=> Tetradecanoyl-[acp]. Tetradecanoyl-[acp] + NAD+ <=> trans-Tetradec-2-enoyl-[acp] + NADH + H+ (R04966, EC 1.3.1.9). Catalysed by enoyl-[acyl-carrier protein] reductase I: HWQ56_21055; enoyl-[acyl-carrier protein] reductase / trans-2-enoyl-CoA reductase (NAD+): HWQ56_14910. Alternatively: Tetradecanoyl-[acp] + NADP+ <=> trans-Tetradec-2-enoyl-[acp] + NADPH + H+ (R04967, EC 1.3.1.10). Catalysed by enoyl-[acyl-carrier protein] reductase I: HWQ56_21055.
25) Tetradecanoyl-[acp] + Malonyl-[acyl-carrier protein] <=> 3-Oxohexadecanoyl-[acp]. Tetradecanoyl-[acp] + Malonyl-[acyl-carrier protein] <=> 3-Oxohexadecanoyl-[acp] + CO2 + Acyl-carrier protein (R04968, EC 2.3.1.179, 2.3.1.41). Catalysed by 3-oxoacyl-[acyl-carrier-protein] synthase I: fabB; 3-oxoacyl-[acyl-carrier-protein] synthase II: fabF.
26) 3-Oxohexadecanoyl-[acp] <=> (3R)-3-Hydroxypalmitoyl-[acyl-carrier protein]. (3R)-3-Hydroxypalmitoyl-[acyl-carrier protein] + NADP+ <=> 3-Oxohexadecanoyl-[acp] + NADPH + H+ (R04543, EC 1.1.1.100). Catalysed by 3-oxoacyl-[acyl-carrier protein] reductase: HWQ56_03355, HWQ56_10510, HWQ56_13460, fabG, HWQ56_21035.
27) (3R)-3-Hydroxypalmitoyl-[acyl-carrier protein] <=> trans-Hexadec-2-enoyl-[acp]. (3R)-3-Hydroxypalmitoyl-[acyl-carrier protein] <=> trans-Hexadec-2-enoyl-[acp] + H2O (R04544, EC 4.2.1.59). Catalysed by 3-hydroxyacyl-[acyl-carrier protein] dehydratase / trans-2-decenoyl-[acyl-carrier protein] isomerase: fabA; 3-hydroxyacyl-[acyl-carrier-protein] dehydratase: fabZ.
28) trans-Hexadec-2-enoyl-[acp] <=> Hexadecanoyl-[acp]. Hexadecanoyl-[acp] + NAD+ <=> trans-Hexadec-2-enoyl-[acp] + NADH + H+ (R04969, EC 1.3.1.9). Catalysed by enoyl-[acyl-carrier protein] reductase I: HWQ56_21055; enoyl-[acyl-carrier protein] reductase / trans-2-enoyl-CoA reductase (NAD+): HWQ56_14910. Alternatively: Hexadecanoyl-[acp] + NADP+ <=> trans-Hexadec-2-enoyl-[acp] + NADPH + H+ (R04970, EC 1.3.1.10). Catalysed by enoyl-[acyl-carrier protein] reductase I: HWQ56_21055.

[Reaction sequence 2 (genes listed for only part of it)]
1) Palmitoyl-CoA <=> trans-Hexadec-2-enoyl-CoA. Palmitoyl-CoA + FAD <=> trans-Hexadec-2-enoyl-CoA + FADH2 (R01279, EC 1.3.8.7, 1.3.99.-). Catalysed by acyl-CoA dehydrogenase: HWQ56_11020; acyl-CoA dehydrogenase: HWQ56_20780.
2) trans-Hexadec-2-enoyl-CoA <=> (S)-3-Hydroxyhexadecanoyl-CoA. (S)-3-Hydroxyhexadecanoyl-CoA <=> trans-Hexadec-2-enoyl-CoA + H2O (R04738, EC 4.2.1.17). Catalysed by enoyl-CoA hydratase: HWQ56_15140, HWQ56_16635; 3-hydroxyacyl-CoA dehydrogenase / enoyl-CoA hydratase / 3-hydroxybutyryl-CoA epimerase / enoyl-CoA isomerase: fadB (HWQ56_10005).
3) (S)-3-Hydroxyhexadecanoyl-CoA <=> 3-Oxopalmitoyl-CoA. (S)-3-Hydroxyhexadecanoyl-CoA + NAD+ <=> 3-Oxopalmitoyl-CoA + NADH + H+ (R04737, EC 1.1.1.35). Catalysed by 3-hydroxyacyl-CoA dehydrogenase / enoyl-CoA hydratase / 3-hydroxybutyryl-CoA epimerase / enoyl-CoA isomerase: fadB.
4) 3-Oxopalmitoyl-CoA <=> Tetradecanoyl-CoA + Acetyl-CoA. Tetradecanoyl-CoA + Acetyl-CoA <=> CoA + 3-Oxopalmitoyl-CoA (R03991, EC 2.3.1.16). Catalysed by acetyl-CoA acyltransferase: fadA (HWQ56_10010), HWQ56_21510.
5) Tetradecanoyl-CoA <=> trans-Tetradec-2-enoyl-CoA. Tetradecanoyl-CoA + FAD <=> trans-Tetradec-2-enoyl-CoA + FADH2 (R03990, EC 1.3.8.7, 1.3.99.-). Catalysed by acyl-CoA dehydrogenase: HWQ56_11020; acyl-CoA dehydrogenase: HWQ56_20780.
6) trans-Tetradec-2-enoyl-CoA <=> (S)-3-Hydroxytetradecanoyl-CoA. (S)-3-Hydroxytetradecanoyl-CoA <=> trans-Tetradec-2-enoyl-CoA + H2O (R04740, EC 4.2.1.17). Catalysed by enoyl-CoA hydratase: HWQ56_15140, HWQ56_16635; 3-hydroxyacyl-CoA dehydrogenase / enoyl-CoA hydratase / 3-hydroxybutyryl-CoA epimerase / enoyl-CoA isomerase: fadB.
7) (S)-3-Hydroxytetradecanoyl-CoA <=> 3-Oxotetradecanoyl-CoA. (S)-3-Hydroxytetradecanoyl-CoA + NAD+ <=> 3-Oxotetradecanoyl-CoA + NADH (R04739, EC 1.1.1.35). Catalysed by 3-hydroxyacyl-CoA dehydrogenase / enoyl-CoA hydratase / 3-hydroxybutyryl-CoA epimerase / enoyl-CoA isomerase: fadB.
8) 3-Oxotetradecanoyl-CoA <=> Lauroyl-CoA + Acetyl-CoA. Lauroyl-CoA + Acetyl-CoA <=> CoA + 3-Oxotetradecanoyl-CoA (R03858, EC 2.3.1.16). Catalysed by acetyl-CoA acyltransferase: fadA, HWQ56_21510.
9) Lauroyl-CoA <=> 2-trans-Dodecenoyl-CoA. Lauroyl-CoA + FAD <=> 2-trans-Dodecenoyl-CoA + FADH2 (R03857, EC 1.3.8.7, 1.3.99.-). Catalysed by acyl-CoA dehydrogenase: HWQ56_11020; acyl-CoA dehydrogenase: HWQ56_20780.
10) 2-trans-Dodecenoyl-CoA <=> (S)-3-Hydroxydodecanoyl-CoA. (S)-3-Hydroxydodecanoyl-CoA <=> 2-trans-Dodecenoyl-CoA + H2O (R04170, EC 4.2.1.17). Catalysed by enoyl-CoA hydratase: HWQ56_15140, HWQ56_16635; 3-hydroxyacyl-CoA dehydrogenase / enoyl-CoA hydratase / 3-hydroxybutyryl-CoA epimerase / enoyl-CoA isomerase: fadB.
11) (S)-3-Hydroxydodecanoyl-CoA <=> 3-Oxododecanoyl-CoA. (S)-3-Hydroxydodecanoyl-CoA + NAD+ <=> 3-Oxododecanoyl-CoA + NADH + H+ (R04741, EC 1.1.1.35). Catalysed by 3-hydroxyacyl-CoA dehydrogenase / enoyl-CoA hydratase / 3-hydroxybutyryl-CoA epimerase / enoyl-CoA isomerase: fadB.
12) 3-Oxododecanoyl-CoA <=> Decanoyl-CoA + Acetyl-CoA. Decanoyl-CoA + Acetyl-CoA <=> CoA + 3-Oxododecanoyl-CoA (R04742, EC 2.3.1.16). Catalysed by acetyl-CoA acyltransferase: fadA, HWQ56_21510.
13) Decanoyl-CoA <=> trans-Dec-2-enoyl-CoA. Decanoyl-CoA + FAD <=> trans-Dec-2-enoyl-CoA + FADH2 (R04754, EC 1.3.8.7, 1.3.99.-). Catalysed by acyl-CoA dehydrogenase: HWQ56_11020; acyl-CoA dehydrogenase: HWQ56_20780.
14) trans-Dec-2-enoyl-CoA <=> (S)-Hydroxydecanoyl-CoA. (S)-Hydroxydecanoyl-CoA <=> trans-Dec-2-enoyl-CoA + H2O (R04744, EC 4.2.1.17). Catalysed by enoyl-CoA hydratase: HWQ56_15140, HWQ56_16635; 3-hydroxyacyl-CoA dehydrogenase / enoyl-CoA hydratase / 3-hydroxybutyryl-CoA epimerase / enoyl-CoA isomerase: fadB.
15) (S)-Hydroxydecanoyl-CoA <=> 3-Oxodecanoyl-CoA. Reaction R04743. No gene is listed for this step.
16) 3-Oxodecanoyl-CoA <=> Octanoyl-CoA + Acetyl-CoA. Octanoyl-CoA + Acetyl-CoA <=> CoA + 3-Oxodecanoyl-CoA (R03778, EC 2.3.1.16). Catalysed by acetyl-CoA acyltransferase: fadA, HWQ56_21510.
17) Octanoyl-CoA <=> trans-Oct-2-enoyl-CoA. Octanoyl-CoA + FAD <=> trans-Oct-2-enoyl-CoA + FADH2 (R03777, EC 1.3.8.7, 1.3.99.-). Catalysed by acyl-CoA dehydrogenase: HWQ56_11020; acyl-CoA dehydrogenase: HWQ56_20780.
18) trans-Oct-2-enoyl-CoA <=> (S)-3-Hydroxyoctanoyl-CoA. (S)-3-Hydroxyoctanoyl-CoA <=> trans-Oct-2-enoyl-CoA + H2O (R04746, EC 4.2.1.17). Catalysed by enoyl-CoA hydratase: HWQ56_15140, HWQ56_16635; 3-hydroxyacyl-CoA dehydrogenase / enoyl-CoA hydratase / 3-hydroxybutyryl-CoA epimerase / enoyl-CoA isomerase: fadB.
19) (S)-3-Hydroxyoctanoyl-CoA <=> 3-Oxooctanoyl-CoA. (S)-3-Hydroxyoctanoyl-CoA + NAD+ <=> 3-Oxooctanoyl-CoA + NADH + H+ (R04745, EC 1.1.1.35). Catalysed by 3-hydroxyacyl-CoA dehydrogenase / enoyl-CoA hydratase / 3-hydroxybutyryl-CoA epimerase / enoyl-CoA isomerase: fadB.
20) 3-Oxooctanoyl-CoA <=> Hexanoyl-CoA + Acetyl-CoA. Hexanoyl-CoA + Acetyl-CoA <=> CoA + 3-Oxooctanoyl-CoA (R04747, EC 2.3.1.16). Catalysed by acetyl-CoA acyltransferase: fadA, HWQ56_21510.
21) Hexanoyl-CoA <=> trans-Hex-2-enoyl-CoA. Hexanoyl-CoA + FAD <=> trans-Hex-2-enoyl-CoA + FADH2 (R04751, EC 1.3.8.1, 1.3.8.7, 1.3.99.-). Catalysed by butyryl-CoA dehydrogenase: HWQ56_16640, HWQ56_18710; acyl-CoA dehydrogenase: HWQ56_11020; acyl-CoA dehydrogenase: HWQ56_20780.
22) trans-Hex-2-enoyl-CoA <=> (S)-Hydroxyhexanoyl-CoA. (S)-Hydroxyhexanoyl-CoA <=> trans-Hex-2-enoyl-CoA + H2O (R04749, EC 4.2.1.17). Catalysed by enoyl-CoA hydratase: HWQ56_15140, HWQ56_16635; 3-hydroxyacyl-CoA dehydrogenase / enoyl-CoA hydratase / 3-hydroxybutyryl-CoA epimerase / enoyl-CoA isomerase: fadB.
23) (S)-Hydroxyhexanoyl-CoA <=> 3-Oxohexanoyl-CoA. (S)-Hydroxyhexanoyl-CoA + NAD+ <=> 3-Oxohexanoyl-CoA + NADH + H+ (R04748, EC 1.1.1.35). Catalysed by 3-hydroxyacyl-CoA dehydrogenase / enoyl-CoA hydratase / 3-hydroxybutyryl-CoA epimerase / enoyl-CoA isomerase: fadB.
24) 3-Oxohexanoyl-CoA <=> Butanoyl-CoA + Acetyl-CoA. Acetyl-CoA + Butanoyl-CoA <=> CoA + 3-Oxohexanoyl-CoA (R01177, EC 2.3.1.16, 2.3.1.9). Catalysed by acetyl-CoA C-acetyltransferase: HWQ56_03360, HWQ56_15415, HWQ56_16645; acetyl-CoA acyltransferase: fadA, HWQ56_21510.
25) Butanoyl-CoA <=> Crotonoyl-CoA. Butanoyl-CoA + FAD <=> FADH2 + Crotonoyl-CoA (R01175, EC 1.3.8.1, 1.3.8.7, 1.3.99.-). Catalysed by butyryl-CoA dehydrogenase: HWQ56_16640, HWQ56_18710; acyl-CoA dehydrogenase: HWQ56_11020; acyl-CoA dehydrogenase: HWQ56_20780.
26) Crotonoyl-CoA <=> (S)-3-Hydroxybutanoyl-CoA. (S)-3-Hydroxybutanoyl-CoA <=> Crotonoyl-CoA + H2O (R03026, EC 4.2.1.17). Catalysed by enoyl-CoA hydratase: HWQ56_15140, HWQ56_16635; 3-hydroxyacyl-CoA dehydrogenase / enoyl-CoA hydratase / 3-hydroxybutyryl-CoA epimerase / enoyl-CoA isomerase: fadB.
27) (S)-3-Hydroxybutanoyl-CoA <=> Acetoacetyl-CoA. (S)-3-Hydroxybutanoyl-CoA + NAD+ <=> Acetoacetyl-CoA + NADH + H+ (R01975, EC 1.1.1.35). Catalysed by 3-hydroxyacyl-CoA dehydrogenase / enoyl-CoA hydratase / 3-hydroxybutyryl-CoA epimerase / enoyl-CoA isomerase: fadB.
28) Acetoacetyl-CoA <=> Acetyl-CoA. 2 Acetyl-CoA <=> CoA + Acetoacetyl-CoA (R00238, EC 2.3.1.16, 2.3.1.9). Catalysed by acetyl-CoA C-acetyltransferase: HWQ56_03360, HWQ56_15415, HWQ56_16645; acetyl-CoA acyltransferase: fadA, HWQ56_21510.

[Reaction sequence 3]
1) Acetyl-CoA + Oxaloacetate <=> Citrate. Citrate + CoA <=> Acetyl-CoA + H2O + Oxaloacetate (R00351, EC 2.3.3.1, 2.3.3.5). Catalysed by citrate synthase: gltA (HWQ56_08670); 2-methylcitrate synthase: prpC (HWQ56_12705).
2) Citrate <=> Isocitrate. Citrate <=> cis-Aconitate + H2O (R01325, EC 4.2.1.3). Catalysed by aconitate hydratase 2 / 2-methylisocitrate dehydratase: acnB (HWQ56_08145); aconitate hydratase A / 2-methylisocitrate dehydratase: acnA (HWQ56_08090). Then: Isocitrate <=> cis-Aconitate + H2O (R01900, EC 4.2.1.3). Catalysed by aconitate hydratase 2 / 2-methylisocitrate dehydratase: acnB; aconitate hydratase A / 2-methylisocitrate dehydratase: acnA. Alternatively: Citrate <=> Isocitrate (R01324, EC 4.2.1.3). Catalysed by aconitate hydratase 2 / 2-methylisocitrate dehydratase: acnB; aconitate hydratase A / 2-methylisocitrate dehydratase: acnA.
3) Isocitrate <=> 2-Oxoglutarate. Isocitrate + NADP+ <=> Oxalosuccinate + NADPH + H+ (R01899, EC 1.1.1.42). Catalysed by isocitrate dehydrogenase: HWQ56_09605, icd (HWQ56_09610). Then: Oxalosuccinate <=> 2-Oxoglutarate + CO2 (R00268, EC 1.1.1.42). Catalysed by isocitrate dehydrogenase: HWQ56_09605, icd. Alternatively: Isocitrate + NADP+ <=> 2-Oxoglutarate + CO2 + NADPH + H+ (R00267, EC 1.1.1.42). Catalysed by isocitrate dehydrogenase: HWQ56_09605, icd.
4) 2-Oxoglutarate + Enzyme N6-(lipoyl)lysine => [Dihydrolipoyllysine-residue succinyltransferase] S-succinyldihydrolipoyllysine. 2-Oxoglutarate + Thiamin diphosphate <=> 3-Carboxy-1-hydroxypropyl-ThPP + CO2 (R00621, EC 1.2.4.2). Catalysed by 2-oxoglutarate dehydrogenase E1 component: HWQ56_08695. Then: 3-Carboxy-1-hydroxypropyl-ThPP + Enzyme N6-(lipoyl)lysine <=> [Dihydrolipoyllysine-residue succinyltransferase] S-succinyldihydrolipoyllysine + Thiamin diphosphate (R03316, EC 1.2.4.2). Catalysed by 2-oxoglutarate dehydrogenase E1 component: HWQ56_08695. Alternatively: 2-Oxoglutarate + Enzyme N6-(lipoyl)lysine <=> [Dihydrolipoyllysine-residue succinyltransferase] S-succinyldihydrolipoyllysine + CO2 (R01700, EC 1.2.4.2). Catalysed by 2-oxoglutarate dehydrogenase E1 component: HWQ56_08695.
5) [Dihydrolipoyllysine-residue succinyltransferase] S-succinyldihydrolipoyllysine => Succinyl-CoA + Enzyme N6-(dihydrolipoyl)lysine. Succinyl-CoA + Enzyme N6-(dihydrolipoyl)lysine <=> CoA + [Dihydrolipoyllysine-residue succinyltransferase] S-succinyldihydrolipoyllysine (R02570, EC 2.3.1.61). Catalysed by 2-oxoglutarate dehydrogenase E2 component (dihydrolipoamide succinyltransferase): odhB (HWQ56_08700).
6) Enzyme N6-(dihydrolipoyl)lysine <=> Enzyme N6-(lipoyl)lysine. Enzyme N6-(dihydrolipoyl)lysine + NAD+ <=> Enzyme N6-(lipoyl)lysine + NADH + H+ (R07618, EC 1.8.1.4). Catalysed by dihydrolipoyl dehydrogenase: lpdA (HWQ56_08705).
7) Succinyl-CoA <=> Succinate. ATP + Succinate + CoA <=> ADP + Orthophosphate + Succinyl-CoA (R00405, EC 6.2.1.5). Catalysed by succinyl-CoA synthetase alpha subunit: sucD (HWQ56_08715); succinyl-CoA synthetase beta subunit: sucC (HWQ56_08710). Alternatively: Succinyl-CoA + Acetate <=> Acetyl-CoA + Succinate (R10343, EC 2.8.3.18). Catalysed by succinyl-CoA:acetate CoA-transferase: HWQ56_00555.
8) Succinate <=> Fumarate. Quinone + Succinate <=> Hydroquinone + Fumarate (R02164, EC 1.3.5.1). Catalysed by succinate dehydrogenase flavoprotein subunit: HWQ56_08685; succinate dehydrogenase iron-sulfur subunit: HWQ56_08690; succinate dehydrogenase cytochrome b subunit: sdhC (HWQ56_08675); succinate dehydrogenase membrane anchor subunit: sdhD (HWQ56_08680).
9) Fumarate <=> (S)-Malate. (S)-Malate <=> Fumarate + H2O (R01082, EC 4.2.1.2). Catalysed by fumarate hydratase, class I: HWQ56_23735; fumarate hydratase, class II: HWQ56_21500, HWQ56_24275.
10) (S)-Malate <=> Oxaloacetate. (S)-Malate + Quinone <=> Oxaloacetate + Hydroquinone (R00361, EC 1.1.5.4). Catalysed by malate dehydrogenase (quinone): mqo (HWQ56_04660), mqo (HWQ56_14965).

[Reaction sequence 4]
1) 5-Phospho-alpha-D-ribose 1-diphosphate + L-Glutamine <=> 5-Phosphoribosylamine. 5-Phosphoribosylamine + Diphosphate + L-Glutamate <=> L-Glutamine + 5-Phospho-alpha-D-ribose 1-diphosphate + H2O (R01072, EC 2.4.2.14). Catalysed by amidophosphoribosyltransferase: purF (HWQ56_07655).
2) 5-Phosphoribosylamine <=> 5'-Phosphoribosylglycinamide. ATP + 5-Phosphoribosylamine + Glycine <=> ADP + Orthophosphate + 5'-Phosphoribosylglycinamide (R04144, EC 6.3.4.13). Catalysed by phosphoribosylamine---glycine ligase: purD (HWQ56_03155).
3) 5'-Phosphoribosylglycinamide <=> 5'-Phosphoribosyl-N-formylglycinamide. 10-Formyltetrahydrofolate + 5'-Phosphoribosylglycinamide <=> Tetrahydrofolate + 5'-Phosphoribosyl-N-formylglycinamide (R04325, EC 2.1.2.2). Catalysed by phosphoribosylglycinamide formyltransferase 1: purN (HWQ56_06820). Alternatively: Formate + ATP + 5'-Phosphoribosylglycinamide <=> ADP + Orthophosphate + 5'-Phosphoribosyl-N-formylglycinamide (R06974, EC 6.3.1.21). Catalysed by phosphoribosylglycinamide formyltransferase 2: purT (HWQ56_05885).
4) 5'-Phosphoribosyl-N-formylglycinamide <=> 2-(Formamido)-N1-(5'-phosphoribosyl)acetamidine. ATP + 5'-Phosphoribosyl-N-formylglycinamide + L-Glutamine + H2O <=> ADP + Orthophosphate + 2-(Formamido)-N1-(5'-phosphoribosyl)acetamidine + L-Glutamate (R04463, EC 6.3.5.3). Catalysed by phosphoribosylformylglycinamidine synthase: purL (HWQ56_05835).
5) 2-(Formamido)-N1-(5'-phosphoribosyl)acetamidine <=> Aminoimidazole ribotide. ATP + 2-(Formamido)-N1-(5'-phosphoribosyl)acetamidine <=> ADP + Orthophosphate + Aminoimidazole ribotide (R04208, EC 6.3.3.1). Catalysed by phosphoribosylformylglycinamidine cyclo-ligase: purM (HWQ56_06825).
6) Aminoimidazole ribotide <=> 5-Carboxyamino-1-(5-phospho-D-ribosyl)imidazole. ATP + Aminoimidazole ribotide + HCO3- <=> ADP + Orthophosphate + 5-Carboxyamino-1-(5-phospho-D-ribosyl)imidazole (R07404, EC 6.3.4.18). Catalysed by 5-(carboxyamino)imidazole ribonucleotide synthase: HWQ56_28335.
7) 5-Carboxyamino-1-(5-phospho-D-ribosyl)imidazole <=> 1-(5-Phospho-D-ribosyl)-5-amino-4-imidazolecarboxylate (R07405, EC 5.4.99.18). Catalysed by 5-(carboxyamino)imidazole ribonucleotide mutase: purE (HWQ56_28340).
8) 1-(5-Phospho-D-ribosyl)-5-amino-4-imidazolecarboxylate <=> 1-(5'-Phosphoribosyl)-5-amino-4-(N-succinocarboxamide)-imidazole. ATP + 1-(5-Phospho-D-ribosyl)-5-amino-4-imidazolecarboxylate + L-Aspartate <=> ADP + Orthophosphate + 1-(5'-Phosphoribosyl)-5-amino-4-(N-succinocarboxamide)-imidazole (R04591, EC 6.3.2.6). Catalysed by phosphoribosylaminoimidazole-succinocarboxamide synthase: purC (HWQ56_23090).
9) 1-(5'-Phosphoribosyl)-5-amino-4-(N-succinocarboxamide)-imidazole <=> 1-(5'-Phosphoribosyl)-5-amino-4-imidazolecarboxamide. 1-(5'-Phosphoribosyl)-5-amino-4-(N-succinocarboxamide)-imidazole <=> Fumarate + 1-(5'-Phosphoribosyl)-5-amino-4-imidazolecarboxamide (R04559, EC 4.3.2.2). Catalysed by adenylosuccinate lyase: purB (HWQ56_09585).
10) 1-(5'-Phosphoribosyl)-5-amino-4-imidazolecarboxamide <=> 1-(5'-Phosphoribosyl)-5-formamido-4-imidazolecarboxamide. 10-Formyltetrahydrofolate + 1-(5'-Phosphoribosyl)-5-amino-4-imidazolecarboxamide <=> Tetrahydrofolate + 1-(5'-Phosphoribosyl)-5-formamido-4-imidazolecarboxamide (R04560, EC 2.1.2.3). Catalysed by phosphoribosylaminoimidazolecarboxamide formyltransferase / IMP cyclohydrolase: purH (HWQ56_03160).
11) 1-(5'-Phosphoribosyl)-5-formamido-4-imidazolecarboxamide <=> IMP. IMP + H2O <=> 1-(5'-Phosphoribosyl)-5-formamido-4-imidazolecarboxamide (R01127, EC 3.5.4.10). Catalysed by phosphoribosylaminoimidazolecarboxamide formyltransferase / IMP cyclohydrolase: purH.

[Reaction sequence 5]
1) beta-D-Glucose 6-phosphate <=> D-Glucono-1,5-lactone 6-phosphate. beta-D-Glucose 6-phosphate + NADP+ <=> D-Glucono-1,5-lactone 6-phosphate + NADPH + H+ (R02736, EC 1.1.1.363, 1.1.1.49). Catalysed by glucose-6-phosphate 1-dehydrogenase: zwf (HWQ56_05380), HWQ56_18030. Alternatively: beta-D-Glucose 6-phosphate + NAD+ <=> D-Glucono-1,5-lactone 6-phosphate + NADH + H+ (R10907, EC 1.1.1.363). Catalysed by glucose-6-phosphate 1-dehydrogenase: zwf, HWQ56_18030.
2) D-Glucono-1,5-lactone 6-phosphate <=> 6-Phospho-D-gluconate. D-Glucono-1,5-lactone 6-phosphate + H2O <=> 6-Phospho-D-gluconate (R02035, EC 3.1.1.31). Catalysed by 6-phosphogluconolactonase: pgl (HWQ56_05385); 6-phosphogluconolactonase: HWQ56_08220, HWQ56_14795, HWQ56_18665.
3) 6-Phospho-D-gluconate <=> D-Ribulose 5-phosphate. 6-Phospho-D-gluconate + NADP+ <=> D-Ribulose 5-phosphate + CO2 + NADPH + H+ (R01528, EC 1.1.1.44). Catalysed by 6-phosphogluconate dehydrogenase: gnd (HWQ56_18035). Alternatively: 6-Phospho-D-gluconate + NAD+ <=> D-Ribulose 5-phosphate + CO2 + NADH + H+ (R10221, EC 1.1.1.343). Catalysed by 6-phosphogluconate dehydrogenase: gnd.
4) D-Ribulose 5-phosphate <=> D-Xylulose 5-phosphate (R01529, EC 5.1.3.1). Catalysed by ribulose-phosphate 3-epimerase: rpe (HWQ56_26115).
5) From the product of step 3: D-Ribulose 5-phosphate <=> D-Ribose 5-phosphate. D-Ribose 5-phosphate <=> D-Ribulose 5-phosphate (R01056, EC 5.3.1.6). Catalysed by ribose 5-phosphate isomerase A: rpiA (HWQ56_27595).
6) D-Ribose 5-phosphate + D-Xylulose 5-phosphate <=> Sedoheptulose 7-phosphate + D-Glyceraldehyde 3-phosphate. Sedoheptulose 7-phosphate + D-Glyceraldehyde 3-phosphate <=> D-Ribose 5-phosphate + D-Xylulose 5-phosphate (R01641, EC 2.2.1.1). Catalysed by transketolase: HWQ56_14520, HWQ56_14525, tkt (HWQ56_26865).
7) Sedoheptulose 7-phosphate + D-Glyceraldehyde 3-phosphate <=> D-Erythrose 4-phosphate + D-Fructose 6-phosphate (R08575, EC 2.2.1.2). Catalysed by transaldolase: tal (HWQ56_10150).
8) D-Erythrose 4-phosphate + D-Xylulose 5-phosphate <=> D-Fructose 6-phosphate + D-Glyceraldehyde 3-phosphate. D-Fructose 6-phosphate + D-Glyceraldehyde 3-phosphate <=> D-Erythrose 4-phosphate + D-Xylulose 5-phosphate (R01067, EC 2.2.1.1). Catalysed by transketolase: HWQ56_14520, HWQ56_14525, tkt.
9) D-Fructose 6-phosphate <=> alpha-D-Glucose 6-phosphate. alpha-D-Glucose 6-phosphate <=> D-Fructose 6-phosphate (R13199, EC 5.3.1.9). Catalysed by glucose-6-phosphate isomerase: pgi (HWQ56_03910).
10) alpha-D-Glucose 6-phosphate <=> beta-D-Glucose 6-phosphate (R02739, EC 5.1.3.15, 5.3.1.9). Catalysed by glucose-6-phosphate 1-epimerase: HWQ56_28320; glucose-6-phosphate isomerase: pgi.

[Reaction sequence 6]
1) L-Glutamate <=> L-Glutamyl-tRNA(Glu). tRNA(Glu) + L-Glutamate + ATP <=> L-Glutamyl-tRNA(Glu) + Diphosphate + AMP (R05578, EC 6.1.1.17). Catalysed by glutamyl-tRNA synthetase: HWQ56_07525.
2) L-Glutamyl-tRNA(Glu) <=> (S)-4-Amino-5-oxopentanoate. L-Glutamyl-tRNA(Glu) + NADPH + H+ <=> (S)-4-Amino-5-oxopentanoate + tRNA(Glu) + NADP+ (R04109, EC 1.2.1.70). Catalysed by glutamyl-tRNA reductase: HWQ56_04535.
3) (S)-4-Amino-5-oxopentanoate <=> 5-Aminolevulinate. 5-Aminolevulinate <=> (S)-4-Amino-5-oxopentanoate (R02272, EC 5.4.3.8). Catalysed by glutamate-1-semialdehyde 2,1-aminomutase: hemL (HWQ56_25295).
4) 5-Aminolevulinate <=> Porphobilinogen. 2 5-Aminolevulinate <=> Porphobilinogen + 2 H2O (R00036, EC 4.2.1.24). Catalysed by porphobilinogen synthase: hemB (HWQ56_15355).

The pathway described above: Metabolic pathways - Pseudomonas eucalypticola
KEGG pathway pez01100
Class: Pathway map
